Peptide metabolism in Pseudomonas putida SJTE 1
Subsystem of AGORA2 Pseudomonas putida SJTE 1, a genome-scale metabolic model of Pseudomonas putida SJTE 1, version 2.01. It holds 18 reactions and 4 genes.
Reactions are grouped by the subsystem they have in other AGORA2 strains.

reaction | equation | compartment | EC | gene rule | PMID
Hydrolysis of L-alanyl-L-aspartate | L-alanyl-L-aspartate + Water <=> L-alanine + L-aspartate | cytoplasm | 3.4.11.23 | A210_RS21260 or A210_RS20700 or A210_RS04900 or A210_RS19230 | -
Hydrolysis of L-alanyl-L-glutamine | L-alanyl-L-glutamine + Water <=> L-alanine + L-glutamine | cytoplasm | 3.4.11.23 | A210_RS21260 or A210_RS20700 or A210_RS04900 or A210_RS19230 | -
Hydrolysis of L-alanyl-L-glutamate | L-alanyl-L-glutamate + Water <=> L-alanine + L-glutamate | cytoplasm | 3.4.11.23 | A210_RS21260 or A210_RS20700 or A210_RS04900 or A210_RS19230 | -
Hydrolysis of L-alanylglycine | L-alanylglycine + Water <=> L-alanine + Glycine | cytoplasm | 3.4.11.23 | A210_RS21260 or A210_RS20700 or A210_RS04900 or A210_RS19230 | -
Hydrolysis of L-alanyl-L-histidine | L-alanyl-L-histidine + Water <=> L-alanine + L-histidine | cytoplasm | 3.4.11.23 | A210_RS20700 or A210_RS21260 or A210_RS04900 or A210_RS19230 | -
Hydrolysis of L-alanyl-L-leucine | L-alanyl-L-leucine + Water <=> L-alanine + L-leucine | cytoplasm | 3.4.11.23 | A210_RS20700 or A210_RS21260 or A210_RS04900 or A210_RS19230 | -
Hydrolysis of L-alanyl-L-threonine | L-alanyl-L-threonine + Water <=> L-alanine + L-threonine | cytoplasm | 3.4.11.23 | A210_RS21260 or A210_RS20700 or A210_RS04900 or A210_RS19230 | -
Hydrolysis of L-methionyl-L-alanine | Water + L-methionyl-L-alanine <=> L-alanine + L-methionine | cytoplasm | 3.4.11.23 | A210_RS21260 or A210_RS20700 or A210_RS04900 or A210_RS19230 | -
Hydrolysis of Glycyl-L-methionine | Glycyl-L-methionine + Water <=> Glycine + L-methionine | cytoplasm | 3.4.11.23 | A210_RS20700 or A210_RS21260 or A210_RS04900 or A210_RS19230 | -
Hydrolysis of Glycyl-L-asparagine | Glycyl-L-asparagine + Water <=> L-asparagine + Glycine | cytoplasm | 3.4.11.23 | A210_RS21260 or A210_RS20700 or A210_RS04900 or A210_RS19230 | -
Hydrolysis of Glycyl-L-aspartate | Glycyl-L-aspartate + Water <=> L-aspartate + Glycine | cytoplasm | 3.4.11.23 | A210_RS20700 or A210_RS21260 or A210_RS04900 or A210_RS19230 | -
Hydrolysis of Glycyl-L-glutamine | Glycyl-L-glutamine + Water <=> L-glutamine + Glycine | cytoplasm | 3.4.11.23 | A210_RS20700 or A210_RS21260 or A210_RS04900 or A210_RS19230 | -
Hydrolysis of Glycyl-L-glutamate | Glycyl-L-glutamate + Water <=> L-glutamate + Glycine | cytoplasm | 3.4.11.23 | A210_RS21260 or A210_RS20700 or A210_RS04900 or A210_RS19230 | -
Hydrolysis of Glycylleucine | Glycylleucine + Water <=> Glycine + L-leucine | cytoplasm | 3.4.11.2 | A210_RS21260 or A210_RS20700 or A210_RS04900 or A210_RS19230 | -
Hydrolysis of Glycylphenylalanine | Glycylphenylalanine + Water <=> Glycine + L-phenylalanine | cytoplasm | 3.4.11.2 | A210_RS21260 or A210_RS20700 or A210_RS04900 or A210_RS19230 | -
Hydrolysis of Prolylglycine | Glycylproline + Water <=> Glycine + L-proline | cytoplasm | 3.4.13.18 | A210_RS20700 or A210_RS21260 or A210_RS04900 or A210_RS19230 | -
Hydrolysis of Glycyl-L-tyrosine | Glycyl-L-tyrosine + Water <=> Glycine + L-tyrosine | cytoplasm | 3.4.11.23 | A210_RS20700 or A210_RS21260 or A210_RS04900 or A210_RS19230 | -
Gly-Cys aminopeptidase | Gly-Cys + Water => L-cysteine + Glycine | cytoplasm | - | A210_RS20700 or A210_RS21260 or A210_RS04900 or A210_RS19230 | -